One subsystem of Generated by homology with MetaCyc database (JunGeng/Microbiota-D3), a genome-scale metabolic model of Bacteroides uniformis ATCC 8492: 3 reactions and 1 gene.

reaction | equation | compartment | EC | gene rule | PMID
inosine phosphorylase | inosine + phosphate <-> hypoxanthine + alpha-D-ribose-1-phosphate | system | 2.4.2.1 | QWU49_RS09735 [WP_005835556.1] | 11337031
guanosine phosphorylase | guanosine + phosphate <-> guanine + alpha-D-ribose-1-phosphate | system | 2.4.2.15, 2.4.2.1 | QWU49_RS09735 [WP_005835556.1] | -
xanthosine phosphorylase;purine nucleoside phosphorylase | phosphate + xanthosine -> alpha-D-ribose-1-phosphate + xanthine | system | 2.4.2.1 | QWU49_RS09735 [WP_005835556.1] | 11337031, 12180982

Subsystem: purine ribonucleosides degradation